Histidine metabolism in Pseudomonas aeruginosa
Subsystem of Pseudomonas_aeruginosa_M74707_SEED_model (liaochen1988/Source_code_for_Pseudomonas_Metabolomics_Paper), a genome-scale metabolic model of Pseudomonas aeruginosa. It holds 20 reactions and 30 genes.
The model file names no subsystems; reactions are grouped by the subsystem or pathway that their identifiers have in BiGG, VMH, KEGG or MetaCyc, so a group may be only a fragment of its pathway.

- 2-Oxoglutarate + L-histidinol-phosphate ⇌ L-Glutamate + imidazole acetol-phosphate in the cytosol_0. 5-Amino-2-oxopentanoate:2-oxoglutarate aminotransferase (EC 2.6.1.9), encoded by fig|287.6625.peg.4900 and fig|287.6625.peg.1937.
- H2O + N-Formyl-L-glutamate ⇌ L-Glutamate + Formate in the cytosol_0. N-Formyl-L-glutamate amidohydrolase (EC 3.5.1.68), encoded by fig|287.6625.peg.5607.
- L-Glutamate + Formamide → H2O + N-Formimino-L-glutamate in the cytosol_0. N-Formimino-L-glutamate formiminohydrolase (EC 3.5.3.8), encoded by fig|287.6625.peg.1927 or fig|287.6625.peg.5360.
- H2O + N-Formimino-L-glutamate ⇌ NH3 + N-Formyl-L-glutamate in the cytosol_0. N-Formimino-L-glutamate iminohydrolase (EC 3.5.3.13), encoded by fig|287.6625.peg.5622.
- L-Glutamate + 5-Formiminotetrahydrofolate ⇌ Tetrahydrofolate + N-Formimino-L-glutamate in the cytosol_0. 5-Formiminotetrahydrofolate:L-glutamate N-formiminotransferase (EC 2.1.2.5), encoded by fig|287.6625.peg.18.
- H2O + N-Formyl-L-aspartate ⇌ L-Aspartate + Formate in the cytosol_0. N-Formyl-L-aspartate amidohydrolase (EC 3.5.1.15, 3.5.1.8), encoded by fig|287.6625.peg.5425.
- ATP + PRPP → PPi + H+ + Phosphoribosyl-ATP in the cytosol_0. 1 5 phospho D ribosyl ATP diphosphate phospho alpha D ribosyl transferase (EC 2.4.2.17), encoded by fig|287.6625.peg.5446 and unknown gene.
- H2O + Phosphoribosyl-ATP → PPi + 2 H+ + Phosphoribosyl-AMP in the cytosol_0. Phosphoribosyl-ATP pyrophosphohydrolase (EC 3.6.1.31), encoded by fig|287.6625.peg.5580 and fig|287.6625.peg.5581.
- H2O + Phosphoribosyl-AMP ⇌ phosphoribosylformiminoaicar-phosphate in the cytosol_0. 1-(5-phospho-D-ribosyl)-AMP 1,6-hydrolase (EC 3.5.4.19), encoded by (fig|287.6625.peg.5580 and fig|287.6625.peg.5581) or fig|287.6625.peg.4023.
- H+ + phosphoribosylformiminoaicar-phosphate ⇌ phosphoribulosylformimino-AICAR-phosphate in the cytosol_0. N 5 Phospho D ribosylformimino 5 amino 1 5 phospho D ribosyl 4 imidazolecarboxamide ketol isomerase (EC 5.3.1.16), encoded by fig|287.6625.peg.5658.
- L-Glutamine + phosphoribulosylformimino-AICAR-phosphate → L-Glutamate + 2 H+ + D-erythro-imidazol-glycerol-phosphate + AICAR in the cytosol_0. Imidazole-glycerol-3-phosphate synthase (EC 2.4.2.-, 4.1.3.-, 4.3.2.10), encoded by fig|287.6625.peg.5657 and unknown gene.
- D-erythro-imidazol-glycerol-phosphate → H2O + imidazole acetol-phosphate in the cytosol_0. D-erythro-1-(Imidazol-4-yl)glycerol 3-phosphate hydro-lyase (EC 4.2.1.19), encoded by fig|287.6625.peg.5661 or fig|287.6625.peg.417.
- H2O + L-histidinol-phosphate → Phosphate + L-Histidinol in the cytosol_0. L-Histidinol-phosphate phosphohydrolase (EC 3.1.3.15), encoded by fig|287.6625.peg.6.
- NAD + L-Histidinol ⇌ NADH + H+ + L-Histidinal in the cytosol_0. L-Histidinol:NAD+ oxidoreductase (EC 1.1.1.23), encoded by fig|287.6625.peg.4901 or fig|287.6625.peg.4901.
- H2O + NAD + L-Histidinal → NADH + 2 H+ + L-Histidine in the cytosol_0. L-Histidinal:NAD+ oxidoreductase (EC 1.1.1.23), encoded by fig|287.6625.peg.4901 or fig|287.6625.peg.4901.
- L-Histidine → NH3 + Urocanate in the cytosol_0. L histidine ammonia lyase urocanate forming (EC 4.3.1.3), encoded by fig|287.6625.peg.5609 or fig|287.6625.peg.5614.
- H+ + 4-Imidazolone-5-propanoate ⇌ H2O + Urocanate in the cytosol_0. 4,5-Dihydro-4-oxo-5-imidazolepropanoate hydro-lyase (EC 4.2.1.49), encoded by fig|287.6625.peg.5616.
- H+ + L-Histidine ⇌ CO2 + Histamine in the cytosol_0. L histidine carboxy lyase histamine forming (EC 4.1.1.22, 4.1.1.28), encoded by fig|287.6625.peg.1405.
- H2O + H+ + 4-Imidazolone-5-propanoate → N-Formimino-L-glutamate in the cytosol_0. 4-imidazolone-5-propanoate amidohydrolase (EC 3.5.2.7), encoded by fig|287.6625.peg.5608.
- H2O + NAD + Imidazole acetaldehyde → NADH + 2 H+ + 4-Imidazoleacetate in the cytosol_0. Imidazole acetaldehyde:NAD+ oxidoreductase (EC 1.2.1.3), encoded by fig|287.6625.peg.865 or fig|287.6625.peg.3155 or fig|287.6625.peg.3011 or fig|287.6625.peg.5837 or fig|287.6625.peg.382 or fig|287.6625.peg.229 or fig|287.6625.peg.1043.